One subsystem of Path2Models BMID000000142435, a genome-scale metabolic model of Serratia marcescens FGI94: 1 reaction and 1 gene.
The model assigns no subsystems; reactions are grouped by the KEGG pathway of their KEGG reaction, so a group may be only a fragment of its pathway. Arrows are two-way because the pipeline did not curate directions.

- linoleate + 1-acylglycerophosphocholine ⇌ a 1,2-diacyl-sn-glycero-3-phosphocholine + H2O in the intracellular. Phosphatidylcholine 2-acylhydrolase (EC 3.1.1.4), encoded by D781_0166.

Subsystem: Linoleic acid metabolism